The Consensus Genome-Scale Metabolic Model of Yeast (SysBioChalmers/MESBcourse): Transport (part 9 of 9)
Organism: Saccharomyces cerevisiae S288C
1451 reactions and 285 genes.
The model file names no subsystems; reactions are grouped by the subsystem or pathway that their identifiers have in BiGG, VMH, KEGG or MetaCyc, so a group may be only a fragment of its pathway.

1291. Iron-sulfur clusters transporter ATM1, mitochondrial (r_4337)
   ATP [mitochondrion] + H2O [mitochondrion] + porphyrin [mitochondrion] <-> ADP [mitochondrion] + H+ [mitochondrion] + phosphate [mitochondrion] + porphyrin [cytoplasm]
   Genes: ATM1 [YMR301C]
   Note: added after new annotation (PR #142)

1292. UDP-N-acetylglucosamine transporter YEA4 (r_4339)
   UDP-N-acetyl-alpha-D-glucosamine [endoplasmic reticulum] <-> UDP-N-acetyl-alpha-D-glucosamine [Golgi]
   Genes: YEA4 [YEL004W]
   Note: added after new annotation (PR #142)

1293. UDP-N-acetyl-alpha-D-glucosamine transport (r_4628)
   UDP-N-acetyl-alpha-D-glucosamine [cytoplasm] <-> UDP-N-acetyl-alpha-D-glucosamine [Golgi]
   Note: added after Gapfilling (PR #185); seed:rxn09342; unknown transporter

1294. glycerol 2-phosphate(2-) transport (r_4341)
   glycerol 2-phosphate(2-) [extracellular] <-> glycerol 2-phosphate(2-) [cytoplasm]
   Note: added after the Biolog update (PR #149); bigg:GLYC2Ptex;glycerol 2-phosphate(2-)_P Source | MetaNetX ID curated (PR #220)

1295. L-Threonine phosphate transport in via proton symport (r_4343)
   H+ [extracellular] + O-phospho-L-threonine [extracellular] <-> H+ [cytoplasm] + O-phospho-L-threonine [cytoplasm]
   Note: added after the Biolog update (PR #149); seed:rxn11407;O-phospho-L-threonine_P Source

1296. Guanosine transport via proton symport (r_4346)
   H+ [extracellular] + guanosine 2'-monophosphate [extracellular] <-> H+ [cytoplasm] + guanosine 2'-monophosphate [cytoplasm]
   Note: added after the Biolog update (PR #149); guanosine 2'-monophosphate_P Source

1297. Guanosine transport via proton symport(for 3'-GMP) (r_4348)
   H+ [extracellular] + 3'-GMP [extracellular] <-> H+ [cytoplasm] + 3'-GMP [cytoplasm]
   Note: added after the Biolog update (PR #149); 3'-GMP_P Source

1298. 2-Phosphoglycolate transport in/out via proton symport (r_4349)
   H+ [extracellular] + 2-phosphoglycolate [extracellular] <-> H+ [cytoplasm] + 2-phosphoglycolate [cytoplasm]
   Note: added after the Biolog update (PR #149); seed:rxn05473;2-phosphoglycolate_P Source

1299. cysteamine S-phosphate transport via proton symport (r_4352)
   cysteamine S-phosphate [extracellular] <-> cysteamine S-phosphate [cytoplasm]
   Note: added after the Biolog update (PR #149); cysteamine S-phosphate_P Source

1300. 2-aminobutyrate transport (r_4356)
   H+ [extracellular] + 2-aminobutanoate [extracellular] <-> H+ [cytoplasm] + 2-aminobutanoate [cytoplasm]
   Note: added after the Biolog update (PR #149); 2-aminobutanoate_N Source

1301. Uridine 2'-phosphate transport in via proton symport (r_4358)
   H+ [extracellular] + uridine 2'-phosphate [extracellular] <-> H+ [cytoplasm] + uridine 2'-phosphate [cytoplasm]
   Note: added after the Biolog update (PR #149); seed:rxn11403;uridine 2'-phosphate_P Source

1302. 3'-UMP transport in via proton symport (r_4360)
   H+ [extracellular] + 3'-UMP [extracellular] <-> H+ [cytoplasm] + 3'-UMP [cytoplasm]
   Note: added after the Biolog update (PR #149); seed:rxn05480;3'-UMP_P Source

1303. Gly-Met transport via proton symport (r_4361)
   H+ [extracellular] + Gly-Met [extracellular] <-> H+ [cytoplasm] + Gly-Met [cytoplasm]
   Genes: DAL5 [YJR152W] or PTR2 [YKR093W]
   Note: added after the Biolog update (PR #149); seed:rxn12552;Gly-Met_N Source

1304. Gly-Met transport via proton symport (r_4423)
   H+ [cytoplasm] + Gly-Met [cytoplasm] <-> H+ [vacuole] + Gly-Met [vacuole]
   Note: added after the Biolog update (PR #149); seed:rxn12552;Gly-Met_N Source

1305. N-phosphocreatine transport (r_4364)
   H+ [extracellular] + N-phosphocreatine [extracellular] <-> H+ [cytoplasm] + N-phosphocreatine [cytoplasm]
   Note: added after the Biolog update (PR #149); N-phosphocreatine_P Source

1306. creatinine transport (r_4365)
   H+ [extracellular] + creatinine [extracellular] <-> H+ [cytoplasm] + creatinine [cytoplasm]
   Note: added after the Biolog update (PR #149); N-phosphocreatine_P Source

1307. L-arginine phosphate transport in/out via proton symport (r_4367)
   H+ [extracellular] + N(omega)-phospho-L-arginine [extracellular] <-> H+ [cytoplasm] + N(omega)-phospho-L-arginine [cytoplasm]
   Note: added after the Biolog update (PR #149); seed:rxn05502;N(omega)-phospho-L-arginine_P Source

1308. Tripolyphosphate transport in via proton symport (r_4369)
   H+ [extracellular] + triphosphate [extracellular] <-> H+ [cytoplasm] + triphosphate [cytoplasm]
   Note: added after the Biolog update (PR #149); seed:rxn05717;triphosphate_P Source

1309. Cytidine- 2'- Monophosphate transport in via proton symport (r_4371)
   H+ [extracellular] + cytidine 2'-phosphate [extracellular] <-> H+ [cytoplasm] + cytidine 2'-phosphate [cytoplasm]
   Note: added after the Biolog update (PR #149); seed:rxn05724;cytidine 2'-phosphate_P Source

1310. 2',3'-Cyclic UMP transport in via proton symport (r_4373)
   H+ [extracellular] + 2',3'-cyclic UMP [extracellular] <-> H+ [cytoplasm] + 2',3'-cyclic UMP [cytoplasm]
   Note: added after the Biolog update (PR #149); seed:rxn11402;2',3'-cyclic UMP_P Source

1311. 3-Sulfino-L-alanine transport via proton antiport (r_4375)
   H+ [extracellular] + 3-sulfino-L-alanine [extracellular] <-> H+ [cytoplasm] + 3-sulfino-L-alanine [cytoplasm]
   Note: added after the Biolog update (PR #149); seed:rxn12567;3-sulfino-L-alanine_S Source

1312. 3AMP transport via diffusion (extracellular to periplasm) (r_4377)
   3'-AMP [extracellular] <-> 3'-AMP [cytoplasm]
   Note: added after the Biolog update (PR #149); seed:rxn07973;3'-AMP_P Source

1313. Palatinose transport in via proton symport (r_4379)
   H+ [extracellular] + 6-O-alpha-D-glucopyranosyl-D-fructofuranose [extracellular] <-> H+ [cytoplasm] + 6-O-alpha-D-glucopyranosyl-D-fructofuranose [cytoplasm]
   Note: added after the Biolog update (PR #149); seed:rxn05629;6-O-alpha-D-glucopyranosyl-D-fructofuranose_C Source

1314. Acetylcysteine transport via proton symport (r_4381)
   H+ [extracellular] + N-acetyl-L-cysteine [extracellular] <-> H+ [cytoplasm] + N-acetyl-L-cysteine [cytoplasm]
   Note: added after the Biolog update (PR #149); seed:rxn12528;N-acetyl-L-cysteine_S Source

1315. 5-Dehydro-D-gluconate transport via proton symport (r_4385)
   H+ [extracellular] + 5-dehydro-D-gluconate [extracellular] <-> H+ [cytoplasm] + 5-dehydro-D-gluconate [cytoplasm]
   Note: added after the Biolog update (PR #149); rhea:28819;5-dehydro-D-gluconate_C Source

1316. ala-L-asp-L transport via proton symport (r_4387)
   H+ [extracellular] + Ala-Asp [extracellular] <-> H+ [cytoplasm] + Ala-Asp [cytoplasm]
   Genes: DAL5 [YJR152W] or PTR2 [YKR093W]
   Note: added after the Biolog update (PR #149); seed:rxn12628;Ala-Asp_N Source

1317. ala-L-asp-L transport via proton symport (r_4431)
   H+ [cytoplasm] + Ala-Asp [cytoplasm] <-> H+ [vacuole] + Ala-Asp [vacuole]
   Note: added after the Biolog update (PR #149); seed:rxn12628;Ala-Asp_N Source

1318. 2',3'-Cyclic CMP transport in via proton symport (r_4389)
   H+ [extracellular] + 2',3'-cyclic CMP [extracellular] <-> H+ [cytoplasm] + 2',3'-cyclic CMP [cytoplasm]
   Note: added after the Biolog update (PR #149); seed:rxn11401;2',3'-cyclic CMP_P Source

1319. Methanol diffusion (r_4391)
   methanol [cytoplasm] -> methanol [extracellular]
   Note: added after the Biolog update (PR #149); rhea:34871;methyl alpha-D-glucopyranoside_C Source

1320. alpha-Methyl-D-glucoside transport via proton symport (r_4392)
   H+ [extracellular] + methyl alpha-D-glucopyranoside [extracellular] <-> H+ [cytoplasm] + methyl alpha-D-glucopyranoside [cytoplasm]
   Note: added after the Biolog update (PR #149); seed:rxn12524;methyl alpha-D-glucopyranoside_C Source | MetaNetX ID curated (PR #220)

1321. D-tagatose uptake via diffusion (r_4395)
   D-tagatose [extracellular] <-> D-tagatose [cytoplasm]
   Genes: HXT15 [YDL245C] or HXT7 [YDR342C] or HXT6 [YDR343C] or HXT3 [YDR345C] or HXT13 [YEL069C] or HXT10 [YFL011W] or HXT4 [YHR092C] or HXT1 [YHR094C] or HXT5 [YHR096C] or HXT8 [YJL214W] or HXT9 [YJL219W] or HXT16 [YJR158W] or HXT2 [YMR011W] or HXT17 [YNR072W] or HXT11 [YOL156W]
   Note: added after the Biolog update (PR #149); D-tagatose_C Source

1322. Ala-Gln transport via proton symport (r_4398)
   H+ [extracellular] + Ala-Gln [extracellular] <-> H+ [cytoplasm] + Ala-Gln [cytoplasm]
   Genes: DAL5 [YJR152W] or PTR2 [YKR093W]
   Note: added after the Biolog update (PR #149); seed:rxn12568;Ala-Gln_N Source

1323. Ala-Gln transport via proton symport (r_4426)
   H+ [cytoplasm] + Ala-Gln [cytoplasm] <-> H+ [vacuole] + Ala-Gln [vacuole]
   Note: added after the Biolog update (PR #149); seed:rxn12568;Ala-Gln_N Source

1324. Ala-Thr transport via proton symport (extracellular to cytosol) (r_4402)
   H+ [extracellular] + Ala-Thr [extracellular] <-> H+ [cytoplasm] + Ala-Thr [cytoplasm]
   Genes: DAL5 [YJR152W] or PTR2 [YKR093W]
   Note: added after the Biolog update (PR #149); Ala-Thr_N Source

1325. Ala-Thr transport via proton symport (r_4401)
   H+ [cytoplasm] + Ala-Thr [cytoplasm] <-> H+ [vacuole] + Ala-Thr [vacuole]
   Note: added after the Biolog update (PR #149); Ala-Thr_N Source

1326. Gly-Asn transport via proton symport (extracellular to cytosol) (r_4404)
   H+ [extracellular] + Gly-Asn [extracellular] <-> H+ [cytoplasm] + Gly-Asn [cytoplasm]
   Genes: DAL5 [YJR152W] or PTR2 [YKR093W]
   Note: added after the Biolog update (PR #149); Gly-Asn_N Source

1327. Gly-Asn transport via proton symport (r_4479)
   H+ [cytoplasm] + Gly-Asn [cytoplasm] <-> H+ [vacuole] + Gly-Asn [vacuole]
   Note: added after the Biolog update (PR #149); Gly-Asn_N Source

1328. glycerol 1-phosphate transport (r_4405)
   glycerol 1-phosphate [extracellular] <-> glycerol 1-phosphate [cytoplasm]
   Note: added after the Biolog update (PR #149); glycerol 1-phosphate_P Source

1329. D-O-Phosphoserine transport in/out via proton symport (r_4406)
   H+ [extracellular] + O-phosphonatooxy-D-serine(2-) [extracellular] <-> H+ [cytoplasm] + O-phosphonatooxy-D-serine(2-) [cytoplasm]
   Note: added after the Biolog update (PR #149); seed:rxn05639;O-phosphonatooxy-D-serine(2-)_P Source

1330. L-alanyl-L-glutamate transport in via proton symport (r_4408)
   H+ [extracellular] + Ala-Glu [extracellular] <-> H+ [cytoplasm] + Ala-Glu [cytoplasm]
   Genes: DAL5 [YJR152W] or PTR2 [YKR093W]
   Note: added after the Biolog update (PR #149); rhea:35131;Ala-Glu_N Source

1331. L-alanyl-L-glutamate transport in via proton symport (r_4399)
   H+ [cytoplasm] + Ala-Glu [cytoplasm] <-> H+ [vacuole] + Ala-Glu [vacuole]
   Note: added after the Biolog update (PR #149); rhea:35131;Ala-Glu_N Source

1332. L-Cysteate transport via proton symport (r_4419)
   H+ [extracellular] + L-cysteate [extracellular] <-> H+ [cytoplasm] + L-cysteate [cytoplasm]
   Note: added after the Biolog update (PR #149); seed:rxn12602;L-cysteate_S Source

1333. 2-Hydroxyethanesulfonate transport via proton symport (r_4421)
   H+ [extracellular] + 2-hydroxyethane-1-sulfonate [extracellular] <-> H+ [cytoplasm] + 2-hydroxyethane-1-sulfonate [cytoplasm]
   Note: added after the Biolog update (PR #149); seed:rxn12535;2-hydroxyethane-1-sulfonate_S Source

1334. 3-Oxalomalate transport via proton symport (r_4422)
   H+ [extracellular] + 3-oxalomalate(3-) [extracellular] <-> H+ [cytoplasm] + 3-oxalomalate(3-) [cytoplasm]
   Note: added after the Biolog update (PR #149); seed:rxn12545;3-oxalomalate(3-)_C Source

1335. Gly-Gln transport via proton symport (r_4424)
   H+ [extracellular] + Gly-Gln [extracellular] <-> H+ [cytoplasm] + Gly-Gln [cytoplasm]
   Genes: DAL5 [YJR152W] or PTR2 [YKR093W]
   Note: added after the Biolog update (PR #149); seed:rxn12555;Gly-Gln_N Source

1336. Gly-Gln transport via proton symport (r_4425)
   H+ [cytoplasm] + Gly-Gln [cytoplasm] <-> H+ [vacuole] + Gly-Gln [vacuole]
   Note: added after the Biolog update (PR #149); seed:rxn12555;Gly-Gln_N Source

1337. N-Acetylmethionine transport via proton symport (r_4427)
   H+ [extracellular] + N(alpha)-acetyl-L-methionine [extracellular] <-> H+ [cytoplasm] + N(alpha)-acetyl-L-methionine [cytoplasm]
   Note: added after the Biolog update (PR #149); seed:rxn12570;N(alpha)-acetyl-L-methionine_S Source

1338. Phosphotyrosine transport via proton symport (r_4428)
   H+ [extracellular] + O(4)-phospho-L-tyrosine [extracellular] <-> H+ [cytoplasm] + O(4)-phospho-L-tyrosine [cytoplasm]
   Note: added after the Biolog update (PR #149); seed:rxn12580;O(4)-phospho-L-tyrosine_P Source

1339. Ala-His transport via proton symport (r_4429)
   H+ [extracellular] + Ala-His [extracellular] <-> H+ [cytoplasm] + Ala-His [cytoplasm]
   Genes: DAL5 [YJR152W] or PTR2 [YKR093W]
   Note: added after the Biolog update (PR #149); seed:rxn12594;Ala-His_N Source

1340. Ala-His transport via proton symport (r_4430)
   H+ [cytoplasm] + Ala-His [cytoplasm] <-> H+ [vacuole] + Ala-His [vacuole]
   Note: added after the Biolog update (PR #149); seed:rxn12594;Ala-His_N Source

1341. thymidine 3-monophosphate transport (r_4433)
   thymidine 3'-monophosphate [extracellular] <-> thymidine 3'-monophosphate [cytoplasm]
   Note: added after the Biolog update (PR #149); thymidine 3'-monophosphate_P Source

1342. thymidine 5-monophosphate transport (r_4434)
   thymidine 5'-monophosphate [extracellular] <-> thymidine 5'-monophosphate [cytoplasm]
   Note: added after the Biolog update (PR #149); thymidine 5'-monophosphate_P Source

1343. Gly-Glu transport via proton symport (extracellular to cytosol) (r_4437)
   H+ [extracellular] + Gly-Glu [extracellular] <-> H+ [cytoplasm] + Gly-Glu [cytoplasm]
   Genes: DAL5 [YJR152W] or PTR2 [YKR093W]
   Note: added after the Biolog update (PR #149); Gly-Glu_N Source

1344. Gly-Glu transport via proton symport (cytosol to vacuole) (r_4438)
   H+ [cytoplasm] + Gly-Glu [cytoplasm] <-> H+ [vacuole] + Gly-Glu [vacuole]
   Note: added after the Biolog update (PR #149); Gly-Glu_N Source

1345. 23cGMP transport via diffusion (extracellular to periplasm) (r_4443)
   2',3'-cyclic GMP [extracellular] <-> 2',3'-cyclic GMP [cytoplasm]
   Note: added after the Biolog update (PR #149); seed:rxn07927;2',3'-cyclic GMP_P Source

1346. D-Glycerate 2-phosphate transport in/out via proton symport (r_4444)
   H+ [extracellular] + 2-phospho-D-glyceric acid [extracellular] <-> 2-phospho-D-glyceric acid [cytoplasm] + H+ [cytoplasm]
   Note: added after the Biolog update (PR #149); seed:rxn05474;2-phospho-D-glyceric acid_P Source

1347. 3-Phospho-D-glycerate transport in/out via proton symport (r_4445)
   H+ [extracellular] + 3-phosphonato-D-glycerate(3-) [extracellular] <-> 3-phosphonato-D-glycerate(3-) [cytoplasm] + H+ [cytoplasm]
   Note: added after the Biolog update (PR #149); seed:rxn05479;3-phosphonato-D-glycerate(3-)_P Source

1348. D-glucose 1-phosphate transport via diffusion (r_4446)
   D-glucose 1-phosphate [extracellular] <-> D-glucose 1-phosphate [cytoplasm]
   Note: added after the Biolog update (PR #149); seed:rxn08545;D-glucose 1-phosphate_P Source

1349. carbamoyl phosphate nuclear transport via diffusion (r_4447)
   carbamoyl phosphate [extracellular] <-> carbamoyl phosphate [cytoplasm]
   Note: added after the Biolog update (PR #149); seed:rxn09823;carbamoyl phosphate_P Source

1350. Met-Ala transport via proton symport (extracellular to cytosol) (r_4448)
   H+ [extracellular] + Met-Ala [extracellular] <-> H+ [cytoplasm] + Met-Ala [cytoplasm]
   Genes: DAL5 [YJR152W] or PTR2 [YKR093W]
   Note: added after the Biolog update (PR #149); Met-Ala_N Source

1351. Met-Ala transport via proton symport (cytosol to vacuole) (r_4449)
   H+ [cytoplasm] + Met-Ala [cytoplasm] <-> H+ [vacuole] + Met-Ala [vacuole]
   Note: added after the Biolog update (PR #149); Met-Ala_N Source

1352. O-Phospho-L-serine transport in via proton symport (r_4450)
   H+ [extracellular] + 3-phospho-serine [extracellular] <-> 3-phospho-serine [cytoplasm] + H+ [cytoplasm]
   Note: added after the Biolog update (PR #149); seed:rxn05640;3-phospho-serine_P Source

1353. myo-inositol phosphate transport via diffusion (extracellular to periplasm) (r_4452)
   myo-inositol hexakisphosphate [extracellular] <-> myo-inositol hexakisphosphate [cytoplasm]
   Note: added after the Biolog update (PR #149); seed:rxn08925;myo-inositol hexakisphosphate_P Source

1354. inositol hexakisphosphate transport (r_1849)
   myo-inositol hexakisphosphate [cytoplasm] <-> myo-inositol hexakisphosphate [nucleus]

1355. D-glucose 6-phosphate transport (r_4453)
   D-glucose 6-phosphate [extracellular] <-> D-glucose 6-phosphate [cytoplasm]
   Note: added after the Biolog update (PR #149); bigg:G6Ptex;D-glucose 6-phosphate_P Source | MetaNetX ID curated (PR #220)

1356. Mannose 6-phosphate transport via diffusion (extracellular to periplasm) (r_4456)
   D-mannose 6-phosphate [extracellular] <-> D-mannose 6-phosphate [cytoplasm]
   Note: added after the Biolog update (PR #149); seed:rxn08880;D-mannose 6-phosphate_P Source

1357. D-mannose 6-phosphate transport (r_4620)
   D-mannose 6-phosphate [cytoplasm] <-> D-mannose 6-phosphate [vacuole]
   Note: added after Gapfilling (PR #185); seed:rxn08880; unknown transporter

1358. O-Phosphoryl-Ethanolamine transport in via proton symport (r_4457)
   H+ [extracellular] + O-phosphoethanolamine [extracellular] <-> H+ [cytoplasm] + O-phosphoethanolamine [cytoplasm]
   Genes: DNF2 [YDR093W]
   Note: added after the Biolog update (PR #149); seed:rxn05716;O-phosphoethanolamine_P Source

1359. O-phosphoethanolamine transport (r_4606)
   H+ [cytoplasm] + O-phosphoethanolamine [cytoplasm] <-> H+ [endoplasmic reticulum] + O-phosphoethanolamine [endoplasmic reticulum]
   Note: added after Gapfilling (PR #185); seed:rxn05716; unknown transporter

1360. 6-Phospho-D-gluconate transport in/out via proton symport (r_4458)
   H+ [extracellular] + 6-phospho-D-gluconate [extracellular] <-> 6-phospho-D-gluconate [cytoplasm] + H+ [cytoplasm]
   Note: added after the Biolog update (PR #149); seed:rxn05482;6-phospho-D-gluconate_P Source

1361. MAN1P transport in/out via proton symport (r_4459)
   H+ [extracellular] + D-mannose 1-phosphate [extracellular] <-> D-mannose 1-phosphate [cytoplasm] + H+ [cytoplasm]
   Note: added after the Biolog update (PR #149); seed:rxn05609;D-mannose 1-phosphate_P Source

1362. Pyrophosphate transport in via proton symport (r_4460)
   2 H+ [extracellular] + diphosphate [extracellular] <-> diphosphate [cytoplasm] + 2 H+ [cytoplasm]
   Note: added after the Biolog update (PR #149); seed:rxn11395;diphosphate_P Source

1363. Choline phosphate intracellular transport (r_4461)
   choline phosphate [extracellular] <-> choline phosphate [cytoplasm]
   Note: added after the Biolog update (PR #149); choline phosphate_P Source

1364. thiosulfate transport (r_4462)
   thiosulfate [extracellular] <-> thiosulfate [cytoplasm]
   Note: added after the Biolog update (PR #149); rhea:32807;thiosulfate_S Source

1365. thiosulfate transport (r_4625)
   thiosulfate [cytoplasm] <-> thiosulfate [mitochondrion]
   Note: added after Gapfilling (PR #185); rhea:32807; unknown transporter

1366. AMP transport in/out via proton symport (r_4463)
   H+ [extracellular] + AMP [extracellular] <-> AMP [cytoplasm] + H+ [cytoplasm]
   Note: added after the Biolog update (PR #149); seed:rxn05497;AMP_P Source

1367. 23cAMP transport via diffusion (extracellular to periplasm) (r_4464)
   2',3'-cyclic AMP [extracellular] <-> 2',3'-cyclic AMP [cytoplasm]
   Note: added after the Biolog update (PR #149); seed:rxn07925;2',3'-cyclic AMP_P Source

1368. Adenosine- 2'-Monophosphate transport in via proton symport (r_4465)
   H+ [extracellular] + adenosine 2'-phosphate [extracellular] <-> adenosine 2'-phosphate [cytoplasm] + H+ [cytoplasm]
   Note: added after the Biolog update (PR #149); seed:rxn05721;CMP_P Source

1369. CMP transport in/out via proton symport (r_4466)
   H+ [extracellular] + CMP [extracellular] <-> CMP [cytoplasm] + H+ [cytoplasm]
   Note: added after the Biolog update (PR #149); seed:rxn05525;CMP_P Source

1370. D-glucosamine transport via diffusion (extracellular to periplasm) (r_4467)
   D-Glucosamine [extracellular] <-> D-Glucosamine [cytoplasm]
   Note: added after the Biolog update (PR #149); seed:rxn08593;D-Glucosamine_C Source

1371. 2-deoxy-D-ribose transport (r_4468)
   2-deoxy-D-ribose [extracellular] <-> 2-deoxy-D-ribose [cytoplasm]
   Genes: HXT7 [YDR342C] or HXT4 [YHR092C]
   Note: added after the Biolog update (PR #149); 2-deoxy-D-ribose_C Source

1372. L-Citrulline transport in via proton symport (r_4469)
   H+ [extracellular] + L-citrulline [extracellular] <-> H+ [cytoplasm] + L-citrulline [cytoplasm]
   Genes: GAP1 [YKR039W]
   Note: added after the Biolog update (PR #149); seed:rxn05674;L-citrulline_N Source

1373. Dihydroxyacetone transport via facilitated diffusion (r_4470)
   glycerone [extracellular] <-> glycerone [cytoplasm]
   Note: added after the Biolog update (PR #149); seed:rxn05532;glycerone_C Source

1374. Ala-Leu transport via proton symport (extracellular to cytosol) (r_4471)
   H+ [extracellular] + Ala-Leu [extracellular] <-> H+ [cytoplasm] + Ala-Leu [cytoplasm]
   Genes: DAL5 [YJR152W] or PTR2 [YKR093W]
   Note: added after the Biolog update (PR #149); Ala-Leu_N Source

1375. Ala-Leu transport via proton symport (cytosol to vacuole) (r_4472)
   H+ [cytoplasm] + Ala-Leu [cytoplasm] <-> H+ [vacuole] + Ala-Leu [vacuole]
   Note: added after the Biolog update (PR #149); Ala-Leu_N Source

1376. L-alanylglycine transport via proton antiport (r_4473)
   H+ [extracellular] + Ala-Gly [extracellular] <-> H+ [cytoplasm] + Ala-Gly [cytoplasm]
   Genes: DAL5 [YJR152W] or PTR2 [YKR093W]
   Note: added after the Biolog update (PR #149); seed:rxn12625;Ala-Gly_N Source

1377. L-alanylglycine transport via proton antiport (r_4474)
   H+ [cytoplasm] + Ala-Gly [cytoplasm] <-> H+ [vacuole] + Ala-Gly [vacuole]
   Note: added after the Biolog update (PR #149); seed:rxn12625;Ala-Gly_N Source

1378. N-acetyl-L-glutamate transport (r_4475)
   N-acetyl-L-glutamate [extracellular] <-> N-acetyl-L-glutamate [cytoplasm]
   Note: added after the Biolog update (PR #149); N-acetyl-L-glutamate_N Source

1379. N-acetyl-L-glutamate transport (r_4476)
   N-acetyl-L-glutamate [cytoplasm] <-> N-acetyl-L-glutamate [mitochondrion]
   Note: added after the Biolog update (PR #149); N-acetyl-L-glutamate_N Source

1380. Lipoamide transport via proton symport (r_4477)
   H+ [extracellular] + lipoamide [extracellular] <-> H+ [cytoplasm] + lipoamide [cytoplasm]
   Note: added after the Biolog update (PR #149); seed:rxn12577;lipoamide_S Source

1381. L-methionine S-oxide transport via diffusion (extracellular) (r_4478)
   L-Methionine S-oxide [extracellular] <-> L-Methionine S-oxide [cytoplasm]
   Note: added after the Biolog update (PR #149); seed:rxn08915;L-Methionine S-oxide_S Source

1382. Cysteamine transport via proton antiport (r_4480)
   H+ [extracellular] + cysteamine [extracellular] <-> H+ [cytoplasm] + cysteamine [cytoplasm]
   Note: added after the Biolog update (PR #149); seed:rxn12622;cysteamine S-phosphate_P Source

1383. Acetoacetate transport via diffusion (r_4493)
   acetoacetate [extracellular] <-> acetoacetate [cytoplasm]
   Genes: AQR1 [YNL065W]
   Note: added after the Biolog update (PR #149); rhea:29751;acetoacetate_C Source

1384. Ca(2+) transport (r_4587)
   H+ [extracellular] + Ca(2+) [extracellular] <-> H+ [cytoplasm] + Ca(2+) [cytoplasm]
   Genes: SMF1 [YOL122C]
   Note: added for BiomassUpdate (PR #174)

1385. Calcium-transporting ATPase 2 (EC 3.6.3.8) (Vacuolar Ca(2+)-ATPase) (r_4237)
   H2O [vacuole] + Ca(2+) [cytoplasm] + ATP [vacuole] -> H+ [vacuole] + phosphate [vacuole] + Ca(2+) [vacuole] + ADP [vacuole]
   Genes: PMC1 [YGL006W]
   Note: added after new annotation (PR #142)

1386. Calcium-transporting ATPase 2 (EC 3.6.3.8) (Golgi Ca(2+)-ATPase) (r_4238)
   H2O [Golgi] + Ca(2+) [cytoplasm] + ATP [Golgi] -> H+ [Golgi] + phosphate [Golgi] + Ca(2+) [Golgi] + ADP [Golgi]
   Genes: PMR1 [YGL167C]
   Note: added after new annotation (PR #142)

1387. Cu2(+) transport (r_4589)
   H+ [extracellular] + Cu2(+) [extracellular] <-> H+ [cytoplasm] + Cu2(+) [cytoplasm]
   Genes: SMF1 [YOL122C]
   Note: added for BiomassUpdate (PR #174)

1388. Copper-transporting ATPase (EC 3.6.3.54) (Cu(2+)-ATPase) (r_4334)
   ATP [cytoplasm] + H2O [cytoplasm] + Cu2(+) [cytoplasm] -> ADP [cytoplasm] + H+ [cytoplasm] + phosphate [cytoplasm] + Cu2(+) [Golgi]
   Genes: CCC2 [YDR270W]
   Note: added after new annotation (PR #142)

1389. Mn(2+) transport (r_4590)
   H+ [extracellular] + Mn(2+) [extracellular] <-> H+ [cytoplasm] + Mn(2+) [cytoplasm]
   Genes: ALR1 [YOL130W]
   Note: added for BiomassUpdate (PR #174)

1390. Manganese-transporting ATPase 1 (EC 3.6.3.-) (r_4181)
   ATP [cytoplasm] + H2O [cytoplasm] + Mn(2+) [cytoplasm] <-> ADP [cytoplasm] + H+ [cytoplasm] + phosphate [cytoplasm] + Mn(2+) [endoplasmic reticulum]
   Genes: SPF1 [YEL031W]
   Note: added after new annotation (PR #142)

1391. Zn(2+) transport (r_4591)
   H+ [extracellular] + Zn(2+) [extracellular] <-> H+ [cytoplasm] + Zn(2+) [cytoplasm]
   Genes: ZRT1 [YGL255W] or ZRT2 [YLR130C]
   Note: added for BiomassUpdate (PR #174)

1392. Zinc transporter YKE4 (r_4194)
   Zn(2+) [cytoplasm] <-> Zn(2+) [endoplasmic reticulum]
   Genes: YKE4 [YIL023C]
   Note: added after new annotation (PR #142)

1393. Mg(2+) transport (r_4592)
   H+ [extracellular] + Mg(2+) [extracellular] <-> H+ [cytoplasm] + Mg(2+) [cytoplasm]
   Genes: HIP1 [YGR191W] or ALR1 [YOL130W]
   Note: added for BiomassUpdate (PR #174)

1394. Magnesium transporter MRS2, mitochondrial (RNA-splicing protein MRS2) (r_4327)
   Mg(2+) [cytoplasm] <-> Mg(2+) [mitochondrion]
   Genes: MRS2 [YOR334W] or MFM1 [YPL060W]
   Note: added after new annotation (PR #142)

1395. 3-(4-hydroxyphenyl)pyruvate transport (r_4601)
   3-(4-hydroxyphenyl)pyruvate [cytoplasm] + H+ [cytoplasm] <-> 3-(4-hydroxyphenyl)pyruvate [peroxisome] + H+ [peroxisome]
   Note: added after Gapfilling (PR #185); seed:rxn09802; unknown transporter

1396. ADP-ribose transport (r_4603)
   ADP-ribose [cytoplasm] <-> ADP-ribose [nucleus]
   Note: added after Gapfilling (PR #185); unknown transporter

1397. farnesyl diphosphate transport (r_4604)
   farnesyl diphosphate [cytoplasm] <-> farnesyl diphosphate [lipid particle]
   Note: added after Gapfilling (PR #185); seed:rxn13290; unknown transporter

1398. phosphate transport (r_4607)
   phosphate [cytoplasm] <-> phosphate [Golgi]
   Note: added after Gapfilling (PR #185); rhea:32823; unknown transporter

1399. propionyl-CoA transport (r_4608)
   ATP [cytoplasm] + H2O [cytoplasm] + propionyl-CoA [cytoplasm] -> ADP [mitochondrion] + H+ [mitochondrion] + phosphate [mitochondrion] + propionyl-CoA [mitochondrion]
   Note: added after Gapfilling (PR #185); unknown transporter

1400. propionyl-CoA transport, mitochondrial (r_4681)
   propionyl-CoA [peroxisome] <-> propionyl-CoA [mitochondrion]
   Note: added for FA ester pathways (PR #190)

1401. UDP transport (r_4609)
   UDP [cytoplasm] <-> UDP [Golgi]
   Note: added after Gapfilling (PR #185); unknown transporter

1402. UDP transport (r_4610)
   UDP [cytoplasm] <-> UDP [nucleus]
   Note: added after Gapfilling (PR #185); unknown transporter

1403. TRX1 disulphide transport (r_4612)
   TRX1 disulphide [cytoplasm] <-> TRX1 disulphide [nucleus]
   Note: added after Gapfilling (PR #185); seed:rxn13406; unknown transporter

1404. (R)-acetoin transport (r_4614)
   (R)-acetoin [cytoplasm] + H+ [cytoplasm] <-> H+ [nucleus] + (R)-acetoin [nucleus]
   Note: added after Gapfilling (PR #185); unknown transporter

1405. Probable diacetyl reductase [(R)-acetoin forming] 2 (EC 1.1.1.303) (r_4154)
   NAD [nucleus] + (R)-acetoin [nucleus] <-> H+ [cytoplasm] + diacetyl [nucleus] + NADH [nucleus]
   Genes: BDH2 [YAL061W]
   Note: added after new annotation (PR #142)

1406. ATP transport (r_4619), EC 2.7.4.6
   ATP [cytoplasm] + ADP [vacuole] <-> ADP [cytoplasm] + ATP [vacuole]
   Note: added after Gapfilling (PR #185); rhea:34999; unknown transporter

1407. O-acetyl-L-serine transport (r_4621)
   O-acetyl-L-serine [cytoplasm] <-> O-acetyl-L-serine [mitochondrion]
   Note: added after Gapfilling (PR #185); rhea:29659;unknown transporter

1408. hydrogen sulfide transport (r_4622)
   hydrogen sulfide [cytoplasm] <-> hydrogen sulfide [mitochondrion]
   Note: added after Gapfilling (PR #185); seed:rxn08689; unknown transporter

1409. L-cysteinylglycine transport (r_4623)
   H+ [cytoplasm] + L-cysteinylglycine [cytoplasm] <-> H+ [mitochondrion] + L-cysteinylglycine [mitochondrion]
   Note: added after Gapfilling (PR #185); seed:rxn05529; unknown transporter

1410. ATP transport (r_4624), EC 2.7.4.6
   ATP [cytoplasm] + ADP [endoplasmic reticulum membrane] <-> ADP [cytoplasm] + ATP [endoplasmic reticulum membrane]
   Note: added after Gapfilling (PR #185); rhea:34999; unknown transporter

1411. sulphite transport (r_4626)
   sulphite [cytoplasm] <-> sulphite [mitochondrion]
   Note: added after Gapfilling (PR #185); seed:rxn09260; unknown transporter

1412. UDP-D-glucose transport (r_4627)
   UDP-D-glucose [cytoplasm] <-> UDP-D-glucose [endoplasmic reticulum]
   Note: added after Gapfilling (PR #185); seed:rxn09353; unknown transporter

1413. ethyl hexanoate transport, mitochondrial (r_4634)
   ethyl hexanoate [mitochondrion] <-> ethyl hexanoate [cytoplasm]
   Note: added for FA ester pathways (PR #190)

1414. ethyl hexanoate transport (r_4639)
   ethyl hexanoate [cytoplasm] <-> ethyl hexanoate [extracellular]
   Note: added for FA ester pathways (PR #190)

1415. ethyl octanoate transport, mitochondrial (r_4635)
   ethyl octanoate [mitochondrion] <-> ethyl octanoate [cytoplasm]
   Note: added for FA ester pathways (PR #190)

1416. ethyl octanoate transport (r_4640)
   ethyl octanoate [cytoplasm] <-> ethyl octanoate [extracellular]
   Note: added for FA ester pathways (PR #190)

1417. ethyl butanoate transport, mitochondrial (r_4636)
   ethyl butanoate [mitochondrion] <-> ethyl butanoate [cytoplasm]
   Note: added for FA ester pathways (PR #190)

1418. ethyl butanoate transport (r_4641)
   ethyl butanoate [cytoplasm] <-> ethyl butanoate [extracellular]
   Note: added for FA ester pathways (PR #190)

1419. hexyl acetate transport, mitochondrial (r_4637)
   hexyl acetate [mitochondrion] -> hexyl acetate [cytoplasm]
   Note: added for FA ester pathways (PR #190)

1420. hexyl acetate transport (r_4642)
   hexyl acetate [cytoplasm] -> hexyl acetate [extracellular]
   Note: added for FA ester pathways (PR #190)

1421. ethyl decanoate transport, mitochondrial (r_4638)
   ethyl decanoate [mitochondrion] -> ethyl decanoate [cytoplasm]
   Note: added for FA ester pathways (PR #190)

1422. ethyl decanoate transport (r_4643)
   ethyl decanoate [cytoplasm] -> ethyl decanoate [extracellular]
   Note: added for FA ester pathways (PR #190)

1423. ethyl acetate transport, mitochondrial (r_4650)
   ethyl acetate [mitochondrion] -> ethyl acetate [cytoplasm]
   Note: added for FA ester pathways (PR #190)

1424. acetic ester transport (r_1107)
   ethyl acetate [cytoplasm] -> ethyl acetate [extracellular]

1425. 1-propyl alcohol transport, mitochondrial (r_4655)
   propanol [mitochondrion] <-> propanol [cytoplasm]
   Note: added for FA ester pathways (PR #190)

1426. 1-propyl alcohol transport, cytosol (r_4657)
   propanol [cytoplasm] <-> propanol [extracellular]
   Note: added for FA ester pathways (PR #190)

1427. propanal transport, cytosol (r_4656)
   propanal [cytoplasm] <-> propanal [extracellular]
   Note: added for FA ester pathways (PR #190)

1428. methionol transport, mitochondrial (r_4664)
   methionol [mitochondrion] <-> methionol [cytoplasm]
   Note: added for FA ester pathways (PR #190)

1429. methionol transport, cytosol (r_4666)
   methionol [cytoplasm] <-> methionol [extracellular]
   Note: added for FA ester pathways (PR #190)

1430. methional transport, cytosol (r_4665)
   methional [cytoplasm] <-> methional [extracellular]
   Note: added for FA ester pathways (PR #190)

1431. tyrosol transport, mitochondrial (r_4673)
   tyrosol [mitochondrion] <-> tyrosol [cytoplasm]
   Note: added for FA ester pathways (PR #190)

1432. tyrosol transport, cytosol (r_4675)
   tyrosol [cytoplasm] <-> tyrosol [extracellular]
   Note: added for FA ester pathways (PR #190)

1433. (4-hydroxyphenyl)acetaldehyde transport, cytosol (r_4674)
   (4-hydroxyphenyl)acetaldehyde [cytoplasm] <-> (4-hydroxyphenyl)acetaldehyde [extracellular]
   Note: added for FA ester pathways (PR #190)

1434. butyryl-CoA transport, mitochondrial (r_4682)
   butanoyl-CoA [peroxisome] <-> butanoyl-CoA [mitochondrion]
   Note: added for FA ester pathways (PR #190)

1435. hexanoyl-CoA transport, mitochondrial (r_4683)
   hexanoyl-CoA [peroxisome] <-> hexanoyl-CoA [mitochondrion]
   Note: added for FA ester pathways (PR #190)

1436. octanoyl-CoA transport, mitochondrial (r_4684)
   octanoyl-CoA [peroxisome] <-> octanoyl-CoA [mitochondrion]
   Note: added for FA ester pathways (PR #190)

1437. decanoyl-CoA transport, mitochondrial (r_4685)
   decanoyl-CoA [peroxisome] <-> decanoyl-CoA [mitochondrion]
   Note: added for FA ester pathways (PR #190)

1438. propionate transport, cytosol (r_4686)
   propionate [peroxisome] <-> propionate [cytoplasm]
   Note: added for FA ester pathways (PR #190)

1439. tyrosyl acetate transport (r_4688)
   tyrosyl acetate [cytoplasm] -> tyrosyl acetate [extracellular]
   Note: added for FA ester pathways (PR #190)

1440. methionyl acetate transport (r_4691)
   methionyl acetate [cytoplasm] -> methionyl acetate [extracellular]
   Note: added for FA ester pathways (PR #190)

1441. propyl acetate transport (r_4694)
   propyl acetate [cytoplasm] -> propyl acetate [extracellular]
   Note: added for FA ester pathways (PR #190)

1442. ethyl propionate transport, mitochondrial (r_4697)
   ethyl propionate [mitochondrion] <-> ethyl propionate [cytoplasm]
   Note: added for FA ester pathways (PR #190)

1443. ethyl propionate transport (r_4698)
   ethyl propionate [cytoplasm] -> ethyl propionate [extracellular]
   Note: added for FA ester pathways (PR #190)

1444. deoxyhypusine synthase, cytosolic/mitochondrial (r_0331), EC 2.5.1.46
   H2O [cytoplasm] + spermidine [cytoplasm] + ubiquinone-6 [mitochondrion] -> 4-aminobutanal [cytoplasm] + trimethylenediamine [cytoplasm] + ubiquinol-6 [mitochondrion]
   Genes: DYS1 [YHR068W]

1445. 4-aminobutanal transport (r_1607)
   4-aminobutanal [cytoplasm] <-> 4-aminobutanal [mitochondrion]

1446. putrescine excretion (r_1250)
   putrescine [cytoplasm] -> putrescine [extracellular]
   Genes: TPO5 [YKL174C] Closed in the default model.

1447. putrescine transport (r_1251)
   H+ [cytoplasm] + putrescine [extracellular] <-> H+ [extracellular] + putrescine [cytoplasm]
   Genes: TPO1 [YLL028W] or TPO4 [YOR273C]

1448. putrescine transport (r_1252)
   H+ [vacuole] + putrescine [cytoplasm] <-> H+ [cytoplasm] + putrescine [vacuole]
   Genes: TPO1 [YLL028W] or TPO4 [YOR273C]

1449. spermidine excretion (r_1259)
   spermidine [cytoplasm] -> spermidine [extracellular]
   Genes: TPO5 [YKL174C] Closed in the default model.

1450. spermidine transport (r_1260)
   H+ [cytoplasm] + spermidine [extracellular] <-> H+ [extracellular] + spermidine [cytoplasm]
   Genes: AGP2 [YBR132C] or DUR3 [YHL016C] or GAP1 [YKR039W] or TPO1 [YLL028W] or TPO4 [YOR273C] or SAM3 [YPL274W]

1451. spermidine transport (r_1261)
   H+ [vacuole] + spermidine [cytoplasm] <-> H+ [cytoplasm] + spermidine [vacuole]
   Genes: TPO1 [YLL028W] or TPO4 [YOR273C]